Transport, Inner Membrane in an organism or community that the file does not name
Subsystem of GCF_964246375.1 (pascalaldo/bigg_models_data), a genome-scale metabolic model of an organism or community that the file does not name. It holds 53 reactions and 57 genes.
The model file names no subsystems; reactions are grouped by the subsystem or pathway that their identifiers have in BiGG, VMH, KEGG or MetaCyc, so a group may be only a fragment of its pathway.

1. 1,2 diacylglycerol transport via flipping (periplasm to cytoplasm, n-C16:0) (12DGR160tipp)
   1,2-Diacyl-sn-glycerol (dihexadecanoyl, n-C16:0) [periplasm] → 1,2-Diacyl-sn-glycerol (dihexadecanoyl, n-C16:0) [cytosol]

2. Adenine transport via proton symport (reversible) (periplasm) (ADEt2rpp)
   Adenine [periplasm] + H+ [periplasm] → Adenine [cytosol] + H+ [cytosol]
   Genes: CLOINNGCF_964246375_01410

3. AEP transport via ABC system periplasm (AEPabcpp)
   2-Aminoethylphosphonate [periplasm] + ATP [cytosol] + H2O [cytosol] → 2-Aminoethylphosphonate [cytosol] + ADP [cytosol] + H+ [cytosol] + Phosphate [cytosol]
   Genes: CLOINNGCF_964246375_15725 or (CLOINNGCF_964246375_12420 and CLOINNGCF_964246375_15170 and CLOINNGCF_964246375_15175)

4. Quorum signal AI-2 exporter (AI2tpp)
   (2R,4S)-2-methyl-2,3,3,4-tetrahydroxytetrahydrofuran [cytosol] → (2R,4S)-2-methyl-2,3,3,4-tetrahydroxytetrahydrofuran [periplasm]
   Genes: CLOINNGCF_964246375_15070

5. D-alanyl-D-alanine (DalaDala) transport via ABC system (periplasm) (ALAALAabcpp)
   D-Alanyl-D-alanine [periplasm] + ATP [cytosol] + H2O [cytosol] → ADP [cytosol] + D-Alanyl-D-alanine [cytosol] + H+ [cytosol] + Phosphate [cytosol]
   Genes: CLOINNGCF_964246375_00840 or CLOINNGCF_964246375_00845 or (CLOINNGCF_964246375_00840 and CLOINNGCF_964246375_00845)

6. L-aspartate transport via ABC system (periplasm) (ASPabcpp), EC 3.6.3.21
   L-Aspartate [periplasm] + ATP [cytosol] + H2O [cytosol] → ADP [cytosol] + L-Aspartate [cytosol] + H+ [cytosol] + Phosphate [cytosol]
   Genes: CLOINNGCF_964246375_10425

7. Succinate:aspartate antiporter (periplasm) (SUCASPtpp)
   L-Aspartate [periplasm] + Succinate [cytosol] ⇌ L-Aspartate [cytosol] + Succinate [periplasm]
   Genes: CLOINNGCF_964246375_12735

8. Succinate:fumarate antiporter (periplasm) (SUCFUMtpp)
   Fumarate [periplasm] + Succinate [cytosol] ⇌ Fumarate [cytosol] + Succinate [periplasm]
   Genes: CLOINNGCF_964246375_12735

9. Succinate:malate antiporter (periplasm) (SUCMALtpp)
   L-Malate [periplasm] + Succinate [cytosol] ⇌ L-Malate [cytosol] + Succinate [periplasm]
   Genes: CLOINNGCF_964246375_12735

10. Calcium transport via ABC system (periplasm) (CA2abcpp), EC 3.6.3.8
   ATP [cytosol] + Calcium [periplasm] + H2O [cytosol] → ADP [cytosol] + Calcium [cytosol] + H+ [cytosol] + Phosphate [cytosol]
   Genes: CLOINNGCF_964246375_07940

11. Cellobiose transport via PEPPyr PTS (CELBpts)
   Cellobiose [extracellular space] + Phosphoenolpyruvate [cytosol] → 6-Phospho-beta-D-glucosyl-(1,4)-D-glucose [cytosol] + Pyruvate [cytosol]
   Genes: CLOINNGCF_964246375_05525 or (CLOINNGCF_964246375_00870 and CLOINNGCF_964246375_18665) or (CLOINNGCF_964246375_19165 and CLOINNGCF_964246375_19175) or (CLOINNGCF_964246375_00870 and CLOINNGCF_964246375_05475 and CLOINNGCF_964246375_18665) or (CLOINNGCF_964246375_00870 and CLOINNGCF_964246375_05475 and CLOINNGCF_964246375_18665 and CLOINNGCF_964246375_19175) or (CLOINNGCF_964246375_00870 and CLOINNGCF_964246375_08975 and CLOINNGCF_964246375_15745 and CLOINNGCF_964246375_18665) or (CLOINNGCF_964246375_00870 and CLOINNGCF_964246375_05475 and CLOINNGCF_964246375_18665 and CLOINNGCF_964246375_19165 and CLOINNGCF_964246375_19175)

12. CO2 transporter via diffusion (periplasm) (CO2tpp)
   CO2 [periplasm] ⇌ CO2 [cytosol]
   Genes: none (spontaneous)

13. Co transport via diffusion (periplasm to cytosol) (Cotpp)
   Carbon monoxide [periplasm] ⇌ Carbon monoxide [cytosol]
   Genes: none (spontaneous)

14. D-alanine transport via ABC peptide transporter (DALAabcpp)
   D-Alanine [periplasm] + ATP [cytosol] + H2O [cytosol] → ADP [cytosol] + D-Alanine [cytosol] + H+ [cytosol] + Phosphate [cytosol]
   Genes: CLOINNGCF_964246375_18215

15. FAD transporter, periplasm (FADt)
   FAD [cytosol] → FAD [periplasm]
   Genes: CLOINNGCF_964246375_00990

16. Formaldehyde transport via diffusion (periplasm) (FALDtpp)
   Formaldehyde [periplasm] ⇌ Formaldehyde [cytosol]
   Genes: none (spontaneous)

17. Iron (II) transport via ABC system (GTP) (periplasm) (FE2Gabcpp)
   Fe2+ [periplasm] + GTP [cytosol] + H2O [cytosol] → Fe2+ [cytosol] + GDP [cytosol] + H+ [cytosol] + Phosphate [cytosol]
   Genes: CLOINNGCF_964246375_03530 or CLOINNGCF_964246375_04765

18. Iron (III) transport via ABC system (GTP) (periplasm) (FE3Gabcpp)
   Iron (Fe3+) [periplasm] + GTP [cytosol] + H2O [cytosol] → Iron (Fe3+) [cytosol] + GDP [cytosol] + H+ [cytosol] + Phosphate [cytosol]
   Genes: CLOINNGCF_964246375_03530

19. FMN transporter, periplasm (FMNt)
   FMN C17H19N4O9P [cytosol] → FMN C17H19N4O9P [periplasm]
   Genes: CLOINNGCF_964246375_00990

20. Fructose transport via PEP:Pyr PTS (f6p generating) (periplasm) (FRUpts2pp)
   D-Fructose [periplasm] + Phosphoenolpyruvate [cytosol] → D-Fructose 6-phosphate [cytosol] + Pyruvate [cytosol]
   Genes: (CLOINNGCF_964246375_12160 and CLOINNGCF_964246375_16860) or (CLOINNGCF_964246375_12160 and CLOINNGCF_964246375_18845) or (CLOINNGCF_964246375_18845 and CLOINNGCF_964246375_21805)

21. D-fructose transport via PEP:Pyr PTS (periplasm) (FRUptspp)
   D-Fructose [periplasm] + Phosphoenolpyruvate [cytosol] → D-Fructose 1-phosphate [cytosol] + Pyruvate [cytosol]
   Genes: CLOINNGCF_964246375_18320

22. Fumarate transport via proton symport (3 H) (periplasm) (FUMt2_3pp)
   Fumarate [periplasm] + 3 H+ [periplasm] → Fumarate [cytosol] + 3 H+ [cytosol]
   Genes: CLOINNGCF_964246375_12735

23. D-galactose transport via ABC system (periplasm) (GALabcpp), EC 3.6.3.17
   ATP [cytosol] + D-Galactose [periplasm] + H2O [cytosol] → ADP [cytosol] + D-Galactose [cytosol] + H+ [cytosol] + Phosphate [cytosol]
   Genes: CLOINNGCF_964246375_02700 or CLOINNGCF_964246375_02705 or (CLOINNGCF_964246375_02700 and CLOINNGCF_964246375_02705) or (CLOINNGCF_964246375_02705 and CLOINNGCF_964246375_06415)

24. D-glucose transport via ABC system (periplasm) (GLCabcpp), EC 3.6.3.17
   ATP [cytosol] + D-Glucose [periplasm] + H2O [cytosol] → ADP [cytosol] + D-Glucose [cytosol] + H+ [cytosol] + Phosphate [cytosol]
   Genes: CLOINNGCF_964246375_02700 or CLOINNGCF_964246375_15175 or (CLOINNGCF_964246375_02700 and CLOINNGCF_964246375_02705) or (CLOINNGCF_964246375_02705 and CLOINNGCF_964246375_06415)

25. D-glucose transport via PEP:Pyr PTS (periplasm) (GLCptspp)
   D-Glucose [periplasm] + Phosphoenolpyruvate [cytosol] → D-Glucose 6-phosphate [cytosol] + Pyruvate [cytosol]
   Genes: CLOINNGCF_964246375_05535 or (CLOINNGCF_964246375_12160 and CLOINNGCF_964246375_16860) or (CLOINNGCF_964246375_12160 and CLOINNGCF_964246375_18845) or (CLOINNGCF_964246375_18845 and CLOINNGCF_964246375_21805)

26. Glycerol transport via channel (periplasm) (GLYCtpp)
   Glycerol [cytosol] ⇌ Glycerol [periplasm]
   Genes: none (spontaneous)

27. Guanine transport in via proton symport (periplasm) (GUAt2pp)
   Guanine [periplasm] + H+ [periplasm] → Guanine [cytosol] + H+ [cytosol]
   Genes: CLOINNGCF_964246375_13310

28. Guanine transport via diffusion (periplasm) (GUAtpp)
   Guanine [periplasm] ⇌ Guanine [cytosol]

29. H2O transport via diffusion (periplasm) (H2Otpp)
   H2O [periplasm] ⇌ H2O [cytosol]
   Genes: none (spontaneous)

30. Hydrogen transport diffusion (periplasm) (H2tpp)
   Hydrogen [periplasm] ⇌ Hydrogen [cytosol]
   Genes: none (spontaneous)

31. H+/K+ gastric/non-gastric P-ATPase and ABC ATPase (periplasm) (HKtpp), EC 3.6.3.10, 3.6.3.12
   ATP [cytosol] + H2O [cytosol] + Potassium [periplasm] → ADP [cytosol] + H+ [periplasm] + Potassium [cytosol] + Phosphate [cytosol]
   Genes: CLOINNGCF_964246375_08325 and CLOINNGCF_964246375_08330

32. Hypoxanthine transport in via proton symport (periplasm) (HXANt2pp)
   H+ [periplasm] + Hypoxanthine [periplasm] → H+ [cytosol] + Hypoxanthine [cytosol]
   Genes: CLOINNGCF_964246375_13310

33. 2-O-alpha-mannosyl-D-glycerate transport via PEP:Pyr PTS (periplasm) (MANGLYCptspp)
   2(alpha-D-Mannosyl)-D-glycerate [periplasm] + Phosphoenolpyruvate [cytosol] → 2(alpha-D-Mannosyl-6-phosphate)-D-glycerate [cytosol] + Pyruvate [cytosol]
   Genes: CLOINNGCF_964246375_18310

34. Methanol reversible transport via diffusion (periplasm) (MEOHtrpp)
   Methanol [periplasm] ⇌ Methanol [cytosol]
   Genes: none (spontaneous)

35. Magnesium transport in via proton symport (periplasm) (MGt2pp)
   H+ [periplasm] + Magnesium [periplasm] → H+ [cytosol] + Magnesium [cytosol]
   Genes: CLOINNGCF_964246375_08390

36. Manganese transport in via permease (no H+) (MN2tipp)
   Manganese [cytosol] → Manganese [periplasm]
   Genes: CLOINNGCF_964246375_11840

37. Mannitol transport via PEP:Pyr PTS (periplasm) (MNLptspp)
   D-Mannitol [periplasm] + Phosphoenolpyruvate [cytosol] → D-Mannitol 1-phosphate [cytosol] + Pyruvate [cytosol]
   Genes: CLOINNGCF_964246375_05425 or (CLOINNGCF_964246375_00600 and CLOINNGCF_964246375_11750) or (CLOINNGCF_964246375_14185 and CLOINNGCF_964246375_14190)

38. Phosphatidate transport via ABC system (n-C16:0, periplasm) (PA160abcpp)
   ATP [cytosol] + H2O [cytosol] + 1,2-dihexadecanoyl-sn-glycerol 3-phosphate [cytosol] → ADP [cytosol] + H+ [cytosol] + 1,2-dihexadecanoyl-sn-glycerol 3-phosphate [periplasm] + Phosphate [cytosol]
   Genes: CLOINNGCF_964246375_02025 or CLOINNGCF_964246375_03790 or CLOINNGCF_964246375_07225

39. Phosphatidylglycerol transport via ABC system (n-C16:0, periplasm) (PG160abcpp)
   ATP [cytosol] + H2O [cytosol] + Phosphatidylglycerol (dihexadecanoyl, n-C16:0) [cytosol] → ADP [cytosol] + H+ [cytosol] + Phosphatidylglycerol (dihexadecanoyl, n-C16:0) [periplasm] + Phosphate [cytosol]
   Genes: CLOINNGCF_964246375_02025 or CLOINNGCF_964246375_03790 or CLOINNGCF_964246375_07225

40. Phosphatidylglycerophosphate transport via ABC system (n-C16:0, periplasm) (PGP160abcpp)
   ATP [cytosol] + H2O [cytosol] + Phosphatidylglycerophosphate (dihexadecanoyl, n-C16:0) [cytosol] → ADP [cytosol] + H+ [cytosol] + Phosphatidylglycerophosphate (dihexadecanoyl, n-C16:0) [periplasm] + Phosphate [cytosol]
   Genes: CLOINNGCF_964246375_02025 or CLOINNGCF_964246375_03790 or CLOINNGCF_964246375_07225

41. L-Prolinylglycine (Pro-Gly) transport via ABC system (periplasm) (PROGLYabcpp)
   ATP [cytosol] + H2O [cytosol] + L-Prolinylglycine [periplasm] → ADP [cytosol] + H+ [cytosol] + Phosphate [cytosol] + L-Prolinylglycine [cytosol]
   Genes: CLOINNGCF_964246375_00840 or CLOINNGCF_964246375_00845 or (CLOINNGCF_964246375_00840 and CLOINNGCF_964246375_00845)

42. R 3 Hydroxy acid transport diffusion C101   periplasm (RHA101tpp)
   3 Hydroxy 4Z decenic acid [periplasm] ⇌ 3 Hydroxy 4Z decenic acid [cytosol]

43. R 3 Hydroxy acid transport diffusion C120   periplasm (RHA120tpp)
   3 Hydroxydodecanoic acid [periplasm] ⇌ 3 Hydroxydodecanoic acid [cytosol]

44. Chromate transport via ABC system (periplasm) (CRO4abcpp)
   ATP [cytosol] + Chromate [periplasm] + H2O [cytosol] → ADP [cytosol] + Chromate [cytosol] + H+ [cytosol] + Phosphate [cytosol]
   Genes: CLOINNGCF_964246375_11655 or CLOINNGCF_964246375_12425

45. Chromate transport out via proton antiport (cytoplasm to periplasm) (CRO4t3pp)
   Chromate [cytosol] + H+ [periplasm] → Chromate [periplasm] + H+ [cytosol]
   Genes: CLOINNGCF_964246375_19460

46. L-cysteine export via ABC system (cytoplasm to periplasm) (CYSabc2pp), EC 3.6.3.21
   ATP [cytosol] + L-Cysteine [cytosol] + H2O [cytosol] → ADP [cytosol] + L-Cysteine [periplasm] + H+ [cytosol] + Phosphate [cytosol]
   Genes: CLOINNGCF_964246375_05110

47. L-cysteine uptake via ABC system (periplasm) (CYSabcpp), EC 3.6.3.21
   ATP [cytosol] + L-Cysteine [periplasm] + H2O [cytosol] → ADP [cytosol] + L-Cysteine [cytosol] + H+ [cytosol] + Phosphate [cytosol]
   Genes: CLOINNGCF_964246375_07790 or CLOINNGCF_964246375_09160

48. L-cysteine export via facilitated transport (CYStpp)
   L-Cysteine [cytosol] → L-Cysteine [periplasm]
   Genes: CLOINNGCF_964246375_16600 or CLOINNGCF_964246375_21605

49. Glutathione export via ABC system (cytoplasm to periplasm) (GTHRDabc2pp)
   ATP [cytosol] + Reduced glutathione [cytosol] + H2O [cytosol] → ADP [cytosol] + Reduced glutathione [periplasm] + H+ [cytosol] + Phosphate [cytosol]
   Genes: CLOINNGCF_964246375_05110

50. Reduced glutathione via ABC system (periplasm) (GTHRDabcpp)
   ATP [cytosol] + Reduced glutathione [periplasm] + H2O [cytosol] → ADP [cytosol] + Reduced glutathione [cytosol] + H+ [cytosol] + Phosphate [cytosol]
   Genes: CLOINNGCF_964246375_00845

51. L-valine transport via ABC system (periplasm) (VALabcpp)
   ATP [cytosol] + H2O [cytosol] + L-Valine [periplasm] → ADP [cytosol] + H+ [cytosol] + Phosphate [cytosol] + L-Valine [cytosol]
   Genes: CLOINNGCF_964246375_18210 or CLOINNGCF_964246375_18215 or (CLOINNGCF_964246375_18200 and CLOINNGCF_964246375_18210) or (CLOINNGCF_964246375_18210 and CLOINNGCF_964246375_18215) or (CLOINNGCF_964246375_18200 and CLOINNGCF_964246375_18210 and CLOINNGCF_964246375_18215)

52. L-valine transport out via proton antiport (periplasm) (VALt3pp)
   H+ [periplasm] + L-Valine [cytosol] → H+ [cytosol] + L-Valine [periplasm]
   Genes: CLOINNGCF_964246375_00530

53. L-valine reversible transport via proton symport (periplasm) (VALt2rpp)
   H+ [periplasm] + L-Valine [periplasm] → H+ [cytosol] + L-Valine [cytosol]
   Genes: CLOINNGCF_964246375_00530